One subsystem of m9-EX_glc__D_e:10.0-deletion_CraContext_Model (extrevaro/e-merlin), a genome-scale metabolic model of Escherichia coli str. K-12 substr. MG1655: 9 reactions and 8 genes.
The model file names no subsystems; reactions are grouped by the subsystem or pathway that their identifiers have in BiGG, VMH, KEGG or MetaCyc, so a group may be only a fragment of its pathway.

reaction | equation | compartment | EC | gene rule | PMID
ATP phosphoribosyltransferase | ATP C10H12N5O13P3 + 5-Phospho-alpha-D-ribose 1-diphosphate => Diphosphate + 1-(5-Phosphoribosyl)-ATP | cytosol | 2.4.2.17 | hisG | -
Phosphoribosyl-ATP pyrophosphatase | H2O + 1-(5-Phosphoribosyl)-ATP => H+ + Diphosphate + 1-(5-Phosphoribosyl)-AMP | cytosol | 3.6.1.31 | hisI | -
Phosphoribosyl-AMP cyclohydrolase | H2O + 1-(5-Phosphoribosyl)-AMP => 1-(5-Phosphoribosyl)-5-[(5-phosphoribosylamino)methylideneamino]imidazole-4-carboxamide | cytosol | 3.5.4.19 | hisI | -
1-(5-phosphoribosyl)-5-[(5-phosphoribosylamino)methylideneamino)imidazole-4-carboxamide isomerase | 1-(5-Phosphoribosyl)-5-[(5-phosphoribosylamino)methylideneamino]imidazole-4-carboxamide <=> 5-[(5-phospho-1-deoxyribulos-1-ylamino)methylideneamino]-1-(5-phosphoribosyl)imidazole-4-carboxamide | cytosol | 5.3.1.16 | hisA | -
Imidazole-glycerol-3-phosphate synthase | L-Glutamine + 5-[(5-phospho-1-deoxyribulos-1-ylamino)methylideneamino]-1-(5-phosphoribosyl)imidazole-4-carboxamide => 5-Amino-1-(5-Phospho-D-ribosyl)imidazole-4-carboxamide + L-Glutamate + D-erythro-1-(Imidazol-4-yl)glycerol 3-phosphate + H+ | cytosol | 2.4.2.-, 4.1.3.-, 4.3.2. | hisH and hisF | -
Imidazoleglycerol-phosphate dehydratase | D-erythro-1-(Imidazol-4-yl)glycerol 3-phosphate => H2O + 3-(Imidazol-4-yl)-2-oxopropyl phosphate | cytosol | 4.2.1.19 | hisB | -
Histidinol-phosphate transaminase | L-Glutamate + 3-(Imidazol-4-yl)-2-oxopropyl phosphate => 2-Oxoglutarate + L-Histidinol phosphate | cytosol | 2.6.1.9 | hisC | -
Histidinol-phosphatase | H2O + L-Histidinol phosphate => L-Histidinol + Phosphate | cytosol | 3.1.3.15 | hisB | -
Histidinol dehydrogenase | H2O + L-Histidinol + 2 NAD+ => 3 H+ + L-Histidine + 2 NADH | cytosol | 1.1.1.23 | hisD | -

Genes: hisG, hisD, hisB, hisC, hisH, hisF, hisI, hisA

Subsystem: Histidine metabolism